One subsystem of AGORA2 Bifidobacterium bifidum NCIMB 41171, a genome-scale metabolic model of Bifidobacterium bifidum NCIMB 41171, version 2.01: 15 reactions.

1. Beta-galactosidase, mucin-type O-glycans, extracellular, EC 3.2.1.23
   F1alpha + H2O -> Core 6 + D-Galactose  (extracellular space)

2. N-acetylglucosaminidase, mucin-type O-glycans, extracellular, EC 3.2.1.49
   Core 6 + H2O -> Tn antigen + N-acetyl-D-glucosamine  (extracellular space)

3. N-acetylgalactosaminidase, mucin-type O-glycans, extracellular, EC 3.2.1.49
   Tn antigen + H2O -> protein-linked serine or threonine residue (O-glycosylation site) + N-acetyl-D-galactosamine  (extracellular space)

4. Beta-galactosidase, mucin-type O-glycans, extracellular, EC 3.2.1.23
   Core 8 + H2O -> Tn antigen + D-Galactose  (extracellular space)

5. N-acetylgalactosaminidase, mucin-type O-glycans, extracellular, EC 3.2.1.49
   Core 5 + H2O -> Tn antigen + N-acetyl-D-galactosamine  (extracellular space)

6. N-acetylgalactosaminidase, mucin-type O-glycans, extracellular, EC 3.2.1.49
   Core 7 + H2O -> Tn antigen + N-acetyl-D-galactosamine  (extracellular space)

7. N-acetylglucosaminidase, mucin-type O-glycans, extracellular, EC 3.2.1.49
   GlcNAc-alpha-1,4-Core 2 + H2O -> N-acetyl-D-glucosamine + Core 2  (extracellular space)

8. N-acetylglucosaminidase, mucin-type O-glycans, extracellular, EC 3.2.1.49
   Core 2 + H2O -> T antigen (core 1) + N-acetyl-D-glucosamine  (extracellular space)

9. Beta-galactosidase, mucin-type O-glycans, extracellular, EC 3.2.1.23
   T antigen (core 1) + H2O -> Tn antigen + D-Galactose  (extracellular space)

10. N-acetylglucosaminidase, mucin-type O-glycans, extracellular, EC 3.2.1.49
   GlcNAc-alpha-1,4-Core 1 + H2O -> T antigen (core 1) + N-acetyl-D-glucosamine  (extracellular space)

11. N-acetylglucosaminidase, mucin-type O-glycans, extracellular, EC 3.2.1.49
   Core 4 + H2O -> N-acetyl-D-glucosamine + Core 3  (extracellular space)

12. N-acetylglucosaminidase, mucin-type O-glycans, extracellular, EC 3.2.1.49
   Core 3 + H2O -> Tn antigen + N-acetyl-D-glucosamine  (extracellular space)

13. Sialidase, mucin-type O-glycans, extracellular, EC 3.2.1.18
   H2O + sialyl-Tn antigen -> Tn antigen + N-acetylneuraminate  (extracellular space)

14. Sialidase, mucin-type O-glycans, extracellular, EC 3.2.1.18
   disialyl-T antigen + H2O -> N-acetylneuraminate + sialyl-T antigen  (extracellular space)

15. Sialidase, mucin-type O-glycans, extracellular, EC 3.2.1.18
   H2O + sialyl-T antigen -> T antigen (core 1) + N-acetylneuraminate  (extracellular space)

Subsystem: O-glycan degradation